Pathway: Degradation of flavonoids - Bifidobacterium longum subsp. longum BBMN68
KEGG pathway blb00946
Organism: Bifidobacterium longum subsp. longum BBMN68 (Prokaryotes > Bacteria > Actinomycetota > Bifidobacterium)
Derived from the reference map by orthology, which does not show that the pathway is active here.
Class: Metabolism > Biosynthesis of other secondary metabolites

## Reactions
Daidzin => Daidzein. Daidzin + H2O <=> Daidzein + beta-D-Glucose (R13051, EC 3.2.1.21). Catalysed by beta-glucosidase: bglX2 (BBMN68_1792), BBMN68_1795.
Genistin => Genistein. Genistin + H2O <=> Genistein + beta-D-Glucose (R13052, EC 3.2.1.21). Catalysed by beta-glucosidase: bglX2, BBMN68_1795.
Isoquercitrin => Quercetin. Isoquercitrin + H2O <=> Quercetin + beta-D-Glucose (R13065, EC 3.2.1.21). Catalysed by beta-glucosidase: bglX2, BBMN68_1795.
Naringenin 7-O-beta-D-glucoside => Naringenin. Naringenin 7-O-beta-D-glucoside + H2O <=> Naringenin + beta-D-Glucose (R13081, EC 3.2.1.21). Catalysed by beta-glucosidase: bglX2, BBMN68_1795.
